One subsystem of AGORA2 Staphylococcus aureus M1037, a genome-scale metabolic model of Staphylococcus aureus M1037, version 2.01: 67 reactions and 29 genes.

- 2,3-cyclic UMP(1-) + H2O => 3-UMP(2-) + H+ in the cytosol. 2,3-Cyclic UMP 3-nucleotidohydrolase (EC 3.1.4.16), encoded by U5A_RS08575 or U5A_RS04530.
- 2,3-Cyclic CMP + H2O => 3-cmp + H+ in the cytosol. 2,3-Cyclic CMP 3-nucleotidohydrolase (EC 3.1.4.16), encoded by U5A_RS04530 or U5A_RS08575.
- 2,3-Cyclic AMP + H2O => 3-AMP(2-) + H+ in the cytosol. 2,3-Cyclic AMP 3-nucleotidohydrolase (EC 3.1.4.16), encoded by U5A_RS04530 or U5A_RS08575.
- 2,3-Cyclic GMP + H2O => 3-GMP + H+ in the cytosol. 2,3-Cyclic GMP 3-nucleotidohydrolase (EC 3.1.4.16), encoded by U5A_RS08575 or U5A_RS04530.
- AMP + ATP <=> 2 ADP in the cytosol. Adenylate Kinase (EC 2.7.4.3), encoded by 1158712.3.2138_17.peg.
- AMP + triphosphate(5-) <=> ADP + Diphosphate in the cytosol. adenylate kinase (Inorganic triphosphate) (EC 2.7.4.3), encoded by U5A_RS14875.
- AMP + GTP <=> ADP + GDP in the cytosol. Adentylate Kinase (GTP) (EC 2.7.4.10, 2.7.4.4), encoded by 1158712.3.2138_17.peg.
- ATP => 3,5-cyclic AMP(1-) + Diphosphate in the cytosol. Adenylate Cyclase (EC 4.6.1.1), encoded by U5A_RS08475 or U5A_RS08475.
- ADPribose + H2O => AMP + 2 H+ + alpha-D-Ribose 5-phosphate in the cytosol. ADPribose Diphosphatase (EC 3.6.1.13), encoded by U5A_RS10920.
- H2O + adenosine 3,5-bismonophosphate(4-) => AMP + phosphate in the cytosol. 3, 5-Bisphosphate Nucleotidase (EC 3.1.3.7, 3.1.3.97), no gene assigned.
- ATP + Cytidine => ADP + CMP + H+ in the cytosol. ATPcytidine 5-Phosphotransferase (EC 2.7.1.213, 2.7.1.48), encoded by U5A_RS11465.
- Cytidine + GTP => CMP + GDP + H+ in the cytosol. cytidine kinase (GTP) (EC 2.7.1.213, 2.7.1.48), encoded by U5A_RS11465.
- ATP + CMP <=> ADP + CDP in the cytosol. Cytidylate Kinase (CMP) (EC 2.7.4.14, 2.7.4.25), encoded by U5A_RS10815.
- AMP + CTP <=> ADP + CDP in the cytosol. adenylate kinase (CTP), encoded by 1158712.3.2138_17.peg.
- ATP + CDP <=> ADP + CTP in the cytosol. Nucleoside-Diphosphate Kinase (ATP:CDP) (EC 2.7.4.6), encoded by U5A_RS10775.
- CTP + Reduced thioredoxin => dCTP + H2O + Oxidized thioredoxin in the cytosol. ribonucleoside-triphosphate reductase (CTP) (EC 1.17.4.2), encoded by U5A_RS16780.
- AMP + dCTP <=> ADP + dCDP in the cytosol. adenylate kinase (dCTP), encoded by 1158712.3.2138_17.peg.
- ATP + dCMP <=> ADP + dCDP in the cytosol. Cytidylate Kinase (dCMP) (EC 2.7.4.13, 2.7.4.14, 2.7.4.25), encoded by U5A_RS10815.
- ATP + dCDP <=> ADP + dCTP in the cytosol. Nucleoside-Diphosphate Kinase (ATP:dCDP) (EC 2.7.4.6), encoded by U5A_RS10775.
- CDP + Reduced thioredoxin => dCDP + H2O + Oxidized thioredoxin in the cytosol. Ribonucleoside-Diphosphate Reductase (CDP) (EC 1.17.4.1), encoded by U5A_RS07355 and U5A_RS07360 and U5A_RS07350.
- ATP + Deoxyuridine => ADP + dUMP + H+ in the cytosol. Deoxyuridine Kinase (ATP:Deoxyuridine) (EC 2.7.1.145, 2.7.1.21), encoded by U5A_RS14355.
- dUMP + 5,10-Methylenetetrahydrofolate => 7,8-Dihydrofolate + dTMP in the cytosol. Thymidylate Synthase (EC 2.1.1.45), encoded by 1158712.3.1296_20.peg.
- ATP + dTMP => ADP + dTDP in the cytosol. DTMP Kinase (EC 2.7.4.12, 2.7.4.13, 2.7.4.9), encoded by U5A_RS06065.
- AMP + dTTP <=> ADP + dTDP in the cytosol. adenylate kinase (dTTP), encoded by 1158712.3.2138_17.peg.
- ATP + dTDP <=> ADP + dTTP in the cytosol. Nucleoside-Diphosphate Kinase (ATP:dTDP) (EC 2.7.4.6), encoded by U5A_RS10775.
- Deoxyuridine + phosphate <=> 2-Deoxy-D-ribose 1-phosphate + uracil in the cytosol. Deoxyuridine Phosphorylase (EC 2.4.2.1, 2.4.2.2, 2.4.2.3, 2.4.2.4), encoded by U5A_RS14435 or U5A_RS04485.
- H2O + Inosine => Hypoxanthine + D-ribose in the cytosol. Inosine hydrolase (EC 3.2.2.8), encoded by U5A_RS05005.
- ATP + GDP <=> ADP + GTP in the cytosol. Nucleoside-Diphosphate Kinase (ATP:GDP) (EC 2.7.4.6), encoded by U5A_RS10775.
- ATP + UDP <=> ADP + UTP in the cytosol. Nucleoside-Diphosphate Kinase (ATP:UDP) (EC 2.7.4.6), encoded by 1158712.3.1337_16.peg.
- ATP + Ammonium + UTP => ADP + CTP + 2 H+ + phosphate in the cytosol. CTP Synthase (NH3) (EC 6.3.4.2), encoded by U5A_RS14395.
- Cytidine + UTP => CMP + H+ + UDP in the cytosol. UTPcytidine 5-phosphotransferase (EC 2.7.1.48), encoded by U5A_RS11465.
- Reduced thioredoxin + UTP => dUTP + H2O + Oxidized thioredoxin in the cytosol. ribonucleoside-triphosphate reductase (UTP) (EC 1.17.4.2), encoded by U5A_RS16780.
- AMP + dUTP <=> ADP + dUDP in the cytosol. adenylate kinase (dUTP), encoded by 1158712.3.2138_17.peg.
- ATP + dUDP <=> ADP + dUTP in the cytosol. Nucleoside-Diphosphate Kinase (ATP:dUDP) (EC 2.7.4.6), encoded by U5A_RS10775.
- AMP + UTP <=> ADP + UDP in the cytosol. Uridine triphosphate:AMP phosphotransferase (EC 2.7.4.10), encoded by 1158712.3.2138_17.peg.
- AMP + H2O => Adenosine + phosphate in the cytosol. 5-Nucleotidase (AMP) (EC 3.1.3.5), encoded by U5A_RS17380.
- Adenosine + phosphate <=> Adenine + alpha-D-Ribose 1-phosphate in the cytosol. Purine-Nucleoside Phosphorylase (Adenosine) (EC 2.4.2.1), encoded by U5A_RS14435 or U5A_RS04485.
- phosphate + xanthosine <=> alpha-D-Ribose 1-phosphate + Xanthine in the cytosol. Purine-Nucleoside Phosphorylase (Xanthosine) (EC 2.4.2.-, 2.4.2.1), encoded by U5A_RS14435 or U5A_RS04485.
- ADP + Reduced thioredoxin => dADP + H2O + Oxidized thioredoxin in the cytosol. Ribonucleoside-Diphosphate Reductase (ADP) (EC 1.17.4.1), encoded by U5A_RS07350 and U5A_RS07360 and U5A_RS07355.
- AMP + dATP <=> ADP + dADP in the cytosol. adenylate kinase (dATP), encoded by 1158712.3.2138_17.peg.
- dATP + GMP <=> dADP + GDP in the cytosol. guanylate kinase (GMPdATP) (EC 2.7.4.8), encoded by U5A_RS09495.
- ATP + dADP <=> ADP + dATP in the cytosol. Nucleoside-Diphosphate Kinase (ATP:dADP) (EC 2.7.4.6), encoded by U5A_RS10775.
- ATP + dAMP(2-) <=> ADP + dADP in the cytosol. ATP:AMP Phosphotransferase Ec:2.7.4.11, encoded by U5A_RS14875.
- GDP + Reduced thioredoxin => dGDP + H2O + Oxidized thioredoxin in the cytosol. Ribonucleoside-Diphosphate Reductase (GDP) (EC 1.17.4.1), encoded by U5A_RS07360 and U5A_RS07350 and U5A_RS07355.
- AMP + dGTP <=> ADP + dGDP in the cytosol. adenylate kinase (dGTP), encoded by 1158712.3.2138_17.peg.
- ATP + dGMP <=> ADP + dGDP in the cytosol. Deoxyguanylate Kinase (dGMP:ATP) (EC 2.7.4.12, 2.7.4.13, 2.7.4.8), encoded by U5A_RS09495.
- ATP + dGDP <=> ADP + dGTP in the cytosol. Nucleoside-Diphosphate Kinase (ATP:dGDP) (EC 2.7.4.6), encoded by U5A_RS10775.
- Reduced thioredoxin + UDP => dUDP + H2O + Oxidized thioredoxin in the cytosol. Ribonucleoside-Diphosphate Reductase (UDP) (EC 1.17.4.1), encoded by U5A_RS07355 and U5A_RS07350 and U5A_RS07360.
- ATP + Reduced thioredoxin => dATP + H2O + Oxidized thioredoxin in the cytosol. ribonucleoside-triphosphate reductase (ATP) (EC 1.17.4.2), encoded by U5A_RS16780.
- GTP + Reduced thioredoxin => dGTP + H2O + Oxidized thioredoxin in the cytosol. ribonucleoside-triphosphate reductase (GTP) (EC 1.17.4.2), encoded by U5A_RS16780.
- ATP + Thymidine => ADP + dTMP + H+ in the cytosol. Thymidine Kinase (ATP:Thymidine) (EC 2.7.1.145, 2.7.1.21), encoded by U5A_RS14355.
- ATP + UMP => ADP + UDP in the cytosol. uridylate kinase (UMP) (EC 2.7.4.22), no gene assigned.
- L-aspartate + GTP + IMP => N6-(1,2-Dicarboxyethyl)-AMP + GDP + 2 H+ + phosphate in the cytosol. Adenylosuccinate Synthase (EC 6.3.4.4), encoded by 1158712.3.2633.peg.
- Cytidine + ITP(3-) => CMP + H+ + IDP(3-) in the cytosol. ITPcytidine 5-phosphotransferase (EC 2.7.4.14), encoded by U5A_RS10815.
- ATP + IDP(3-) <=> ADP + ITP(3-) in the cytosol. Nucleoside-Diphosphate Kinase (ATP:IDP) (EC 2.7.4.6), encoded by U5A_RS10775.
- ATP + 2-deoxyadenosine => ADP + dAMP(2-) + H+ in the cytosol. Deoxyadenosine Kinase (EC 2.7.1.145, 2.7.1.74, 2.7.1.76), encoded by (U5A_RS06495 or U5A_RS06500) and (U5A_RS06500 or U5A_RS06495).
- dAMP(2-) + H2O => 2-deoxyadenosine + phosphate in the cytosol. 5-Nucleotidase (dAMP) (EC 3.1.3.5, 3.1.3.89), encoded by U5A_RS17380.
- ATP + GMP <=> ADP + GDP in the cytosol. Guanylate Kinase (GMP:ATP) (EC 2.7.4.8), encoded by U5A_RS09495.
- GMP + 2 H+ + NADPH => IMP + NADP+ + Ammonium in the cytosol. GMP Reductase (EC 1.7.1.7), encoded by 1158712.3.1208.peg.
- H2O + IMP + NAD+ => H+ + NADH + Xanthosine 5-phosphate in the cytosol. IMP Dehydrogenase (EC 1.1.1.205), encoded by 1158712.3.337_21.peg.
- ATP + L-glutamine + H2O + Xanthosine 5-phosphate => AMP + L-glutamate + GMP + 2 H+ + Diphosphate in the cytosol. GMP Synthase (EC 6.3.5.2), encoded by 1158712.3.336_17.peg.
- GMP + H2O => Guanosine + phosphate in the cytosol. 5-Nucleotidase (GMP) (EC 3.1.3.5), encoded by U5A_RS17380.
- Guanosine + H2O => Guanine + D-ribose in the cytosol. Guanosine ribohydrolase (EC 3.2.2.1), encoded by U5A_RS05005.
- H2O + Xanthosine 5-phosphate => phosphate + xanthosine in the cytosol. 5-Nucleotidase (XMP) (EC 3.1.3.5), encoded by U5A_RS17380.
- H2O + xanthosine => D-ribose + Xanthine in the cytosol. Xanthosine hydrolase (EC 3.2.2.8), encoded by U5A_RS05005.
- dGMP + H2O => Deoxyguanosine + phosphate in the cytosol. 5-Nucleotidase (dGMP) (EC 3.1.3.5, 3.1.3.89), encoded by U5A_RS17380.
- ATP + Deoxyguanosine => ADP + dGMP + H+ in the cytosol. ATP:Deoxyguanosine 5-Phosphotransferase (EC 2.7.1.113), encoded by (U5A_RS06500 or U5A_RS06495) and (U5A_RS06500 or U5A_RS06495).

Subsystem: Nucleotide interconversion